Aminosugar metabolism in Bifidobacterium longum DJO10A
Subsystem of AGORA 1.03 Bifidobacterium longum DJO10A, a genome-scale metabolic model of Bifidobacterium longum DJO10A. It holds 10 reactions and 10 genes.

- N-acetyl-D-glucosamine 6-phosphate(2-) + H2O -> acetate + D-Glucosamine 6-phosphate in the cytosol. N-Acetylglucosamine-6-Phosphate Deacetylase (EC 3.5.1.25), encoded by 6666666.58915.peg.237.
- D-Glucosamine 6-phosphate + H2O -> D-Fructose 6-phosphate + Ammonium in the cytosol. Glucosamine-6-Phosphate Deaminase (EC 3.5.99.6), encoded by 6666666.58915.peg.236.
- D-Fructose 6-phosphate + L-glutamine -> D-Glucosamine 6-phosphate + L-glutamate(1-) in the cytosol. Glutamine-Fructose-6-Phosphate Transaminase (EC 2.6.1.16), encoded by 205913.11.peg.927.
- N,N-diacetylchitobiose + H2O <-> 2 N-acetyl-D-glucosamine in the cytosol. Hexosaminidase (EC 3.2.1.52), encoded by 6666666.58915.peg.816.
- N-acetyl-D-glucosamine <-> N-acetyl-D-mannosamine in the cytosol. N-Acetylglucosamine 2-Epimerase (EC 5.1.3.8), encoded by 6666666.58915.peg.228.
- N-Acetyl-D-glucosamine 1-phosphate + H+ + UTP -> Diphosphate + UDP-N-acetyl-alpha-D-glucosamine(2-) in the cytosol. UDP-N-Acetylglucosamine Diphosphorylase (EC 2.7.7.23), encoded by 6666666.58915.peg.755.
- UDP-N-acetyl-alpha-D-glucosamine(2-) <-> UDP-N-acetyl-D-galactosamine(2-) in the cytosol. UDP-N-Acetylglucosamine 4-Epimerase (EC 5.1.3.2, 5.1.3.7), encoded by 6666666.58915.peg.1895 or 6666666.58915.peg.1829.
- (R)-3-Hydroxytetradecanoyl-[acyl-carrier protein] + UDP-N-acetyl-alpha-D-glucosamine(2-) <-> acyl carrier protein + UDP-3-O-(3-hydroxytetradecanoyl)-N-acetylglucosamine in the cytosol. UDP-N-acetylglucosamine acyltransferase (EC 2.3.1.129), no gene assigned.
- Phosphoenolpyruvate + UDP-N-acetyl-alpha-D-glucosamine(2-) <-> phosphate + UDP-N-acetyl-3-O-(1-carboxyvinyl)-D-glucosamine in the cytosol. UDP-N-acetylglucosamine 1-carboxyvinyltransferase (EC 2.5.1.7), encoded by 6666666.58915.peg.1656.
- UDP-D-galactose(2-) -> UDP-D-galacto-1,4-furanose in the cytosol. UDPgalactopyranose mutase (EC 5.4.99.9), encoded by 6666666.58915.peg.1632.

Genes: 6666666.58915.peg.228, 6666666.58915.peg.237, 6666666.58915.peg.816, 6666666.58915.peg.236, 205913.11.peg.927, 6666666.58915.peg.1895, 6666666.58915.peg.1829, 6666666.58915.peg.1656, 6666666.58915.peg.755, 6666666.58915.peg.1632